AGORA2 Klebsiella pneumoniae ATCC BAA 2146: Reactions with no subsystem
Organism: Klebsiella pneumoniae ATCC BAA 2146
1 reaction.

1. bio1
   0.0030965 10-Formyltetrahydrofolate + 0.0030965 2-Demethylmenaquinone 8 + 0.0030965 5-Methyltetrahydrofolate + 0.0030965 acyl carrier protein + 0.025011 Peptidoglycan polymer (n subunits) + 0.0030965 Adenosylcobalamin + 0.42793 L-alanine + 0.0030965 S-Adenosyl-L-methionine + 0.2467 L-arginine + 0.20083 L-asparagine + 0.20083 L-aspartate + 40.1102 ATP + 0.0030965 calcium(2+) + 0.0030965 Chloride + 0.010648 cardiolipin (tetraoctadecanoyl, n-C18:0) + 0.010648 cardiolipin (14-methyl-hexadecanoyl, anteiso-C17) + 0.010648 cardiolipin (15-methyl-hexadecanoyl, iso-C17) + 0.0030965 CoA + 0.0030965 Co2+ + 0.025011 core oligosaccharide lipid A + 0.084104 CTP + 0.0030965 Cu2+ + 0.076147 L-cysteine + 0.013777 dATP + 0.018262 dCTP + 0.018262 dGTP + DNA replication + 0.02504 dTDP-L-rhamnose + 0.013777 dTTP + 0.0030965 FAD + 0.0030965 Fe2+ + 0.0030965 Fe3+ + 0.21909 L-glutamine + 0.21909 L-glutamate + 0.50987 Glycine + 0.0030965 Reduced glutathione + 0.13541 GTP + 35.5403 H2O + 0.079264 L-histidine + 0.2418 L-isoleucine + 0.0030965 potassium + 0.02504 KDO(2)-lipid IV(A) with laurate + 0.37539 L-leucine + 0.28544 L-lysine + 0.1278 L-methionine + 0.0030965 magnesium + 0.0030965 Mn2+ + 0.0030965 Menaquinone 8 + 0.0030965 NAD+ + 0.0030965 NADP+ + 0.010648 phosphatidylethanolamine (dioctadecanoyl, n-C18:0) + 0.010648 Phosphatidylethanolamine (14-methyl-hexadecanoyl, anteiso-C17) + 0.010648 Phosphatidylethanolamine (15-methyl-hexadecanoyl, iso-C17) + 0.010648 Phosphatidylglycerol (dioctadecanoyl, n-C18:0) + 0.010648 Phosphatidylglycerol (14-methyl-hexadecanoyl, anteiso-C17) + 0.010648 Phosphatidylglycerol (15-methyl-hexadecanoyl, iso-C17) + 0.15452 L-phenylalanine + 0.0030965 Protoheme + 0.18435 L-proline + Protein biosynthesis + 0.0030965 Putrescine + 0.0030965 Pyridoxal 5-phosphate + 0.0030965 Ubiquinone-8 + 0.0030965 Riboflavin + RNA transcription + 0.17946 L-serine + 0.0030965 Siroheme + 0.0030965 sulfate + 0.0030965 Spermidine + 0.0030965 5,6,7,8-Tetrahydrofolate + 0.0030965 Thiamine diphosphate + 0.21107 L-threonine + 0.047202 L-tryptophan + 0.12068 L-tyrosine + 0.025011 Undecaprenyl diphosphate + 0.090832 UTP + 0.35223 L-valine + 0.0030965 Zinc => 0.025011 Peptidoglycan polymer (n-1 subunits) + 40 ADP + 0.0030965 apoprotein + Produced biomass + 0.0030965 Cobinamide + 0.0030965 5,6-Dimethylbenzimidazole + 40 H+ + 39.9969 phosphate + 0.4846 Diphosphate  (cytoplasm)